Path2Models BMID000000141688: Galactose metabolism
Organism: Mus musculus
26 reactions and 52 genes.
The model assigns no subsystems; reactions are grouped by the KEGG pathway of their KEGG reaction, so a group may be only a fragment of its pathway. Arrows are two-way because the pipeline did not curate directions.

1. alpha-D-Glucose 1-phosphate 1,6-phosphomutase (MNXR34277_i), EC 5.4.2.10, 5.4.2.2, 5.4.2.5, 5.4.2.6, 5.4.2.8
   alpha-D-glucose 6-phosphate(2-) <=> alpha-D-glucose 1-phosphate(2-)  (intracellular)
   Genes: Pgm2 or Pgm1 or MetaCyc_MGI_1925668_MONOMER or MetaCyc_MGI_97566_MONOMER or MetaCyc_MGI_97565_MONOMER or MetaCyc_MGI_1918224_MONOMER or MetaCyc_MGI_97564_MONOMER
   KEGG R00959

2. UTP:alpha-D-glucose-1-phosphate uridylyltransferase (MNXR37123_i), EC 2.7.7.9
   H(+) + diphosphate(3-) + UDP-D-glucose(2-) <=> H(+) + UTP (3-) + alpha-D-glucose 1-phosphate(2-)  (intracellular)
   Genes: Ugp2 or MetaCyc_MGI_2183447_MONOMER
   KEGG R00289

3. UDP-glucose:alpha-D-galactose-1-phosphate uridylyltransferase (MNXR56013_i), EC 2.7.7.12
   alpha-D-galactose 1-phosphate(2-) + UDP-D-glucose(2-) <=> alpha-D-glucose 1-phosphate(2-) + UDP-alpha-D-galactose  (intracellular)
   Genes: Galt or MetaCyc_MGI_95638_MONOMER
   KEGG R00955

4. UDP-galactose:D-glucose 4-beta-D-galactosyltransferase (MNXR56007_i), EC 2.4.1.22
   H(+) + UDP + lactose <=> D-glucopyranose + UDP-alpha-D-galactose  (intracellular)
   Genes: B4galt1 or Lalba or B4galt2
   KEGG R00503, R06067

5. sucrose glucohydrolase (MNXR55928_i), EC 3.2.1.10, 3.2.1.20, 3.2.1.26, 3.2.1.48
   sucrose + H2O <=> beta-D-fructofuranose + D-glucopyranose  (intracellular)
   Genes: Gaa or Mgam or Ganc or Sis
   KEGG R00801, R06087

6. melibiose galactohydrolase (MNXR31035_i), EC 3.2.1.20, 3.2.1.22
   melibiose + H2O <=> D-glucopyranose + D-galactopyranose  (intracellular)
   Genes: Gla
   KEGG R01101, R06091

7. R03634 (MNXR35877_i), EC 3.2.1.22
   raffinose + D-galactopyranose <=> stachyose + H2O  (intracellular)
   Genes: Gla
   KEGG R03634, R06152

8. R05549 (MNXR59878_i), EC 3.2.1.22
   melibiose + D-galactopyranose <=> manninotriose + H2O  (intracellular)
   Genes: Gla
   KEGG R05549, R06096

9. Raffinose galactohydrolase (MNXR32322_i), EC 3.2.1.22
   H2O + raffinose <=> sucrose + D-galactopyranose  (intracellular)
   Genes: Gla
   KEGG R01103, R06070

10. galactitol:NAD+ 1-oxidoreductase (MNXR35560_i), EC 1.1.1.21
   H(+) + NADH(2-) + D-galactopyranose <=> galactitol + NAD(+)  (intracellular)
   Genes: Akr1b1 or Akr1b7 or Akr1b8 or Akr1b10
   KEGG R01093

11. galactitol:NADP+ 1-oxidoreductase (MNXR31513_i), EC 1.1.1.21
   H(+) + NADPH + D-galactopyranose <=> galactitol + NADP(+)  (intracellular)
   Genes: Akr1b1 or Akr1b7 or Akr1b8 or Akr1b10
   KEGG R01095

12. Galactosylglycerol galactohydrolase (MNXR31560_i), EC 3.2.1.22
   H2O + 3-beta-D-galactosyl-sn-glycerol <=> alditol + D-galactopyranose  (intracellular)
   Genes: Gla
   KEGG R01104

13. Epimelibiose galactohydrolase (MNXR31168_i), EC 3.2.1.22
   H2O + Epimelibiose <=> D-mannopyranose + D-galactopyranose  (intracellular)
   Genes: Gla
   KEGG R01329, R06142

14. Melibiitol galactohydrolase (MNXR55703_i), EC 3.2.1.22
   H2O + 1-O-β-D-glucopyranosyl-D-mannitol <=> D-glucitol + D-galactopyranose  (intracellular)
   Genes: Gla
   KEGG R02926

15. 3-O-alpha-D-Galactosyl-1D-myo-inositol galactohydrolase (MNXR31508_i), EC 3.2.1.22
   H2O + alpha-D-galactosyl-(1->3)-1D-myo-inositol <=> myo-inositol + D-galactopyranose  (intracellular)
   Genes: Gla
   KEGG R01194, R06093

16. Lactose galactohydrolase (MNXR35625_i), EC 3.2.1.108, 3.2.1.23
   H2O + lactose <=> D-galactopyranose + alpha-D-glucose  (intracellular)
   Genes: Lct or Glb1
   KEGG R01678, R06098

17. ATP:alpha-D-glucose 6-phosphotransferase (MNXR14890_i), EC 2.7.1.1, 2.7.1.2
   H(+) + alpha-D-glucose 6-phosphate(2-) + ADP <=> ATP + alpha-D-glucose  (intracellular)
   Genes: Gck or Hk1 or Hk2 or Hk3 or Hkdc1 or G6pc1 or G6pc2 or Adpgk or MetaCyc_MGI_2384910_MONOMER or MetaCyc_MGI_2670962_MONOMER or MetaCyc_MGI_96103_MONOMER or MetaCyc_MGI_1315197_MONOMER or MetaCyc_MGI_96840_MONOMER
   KEGG R01786

18. alpha-D-Glucose 6-phosphate phosphohydrolase (MNXR14892_i), EC 3.1.3.9
   H2O + alpha-D-glucose 6-phosphate(2-) <=> phosphate + alpha-D-glucose  (intracellular)
   Genes: G6pc1 or G6pc2 or Gck or Hk1 or Hk2 or Hk3 or Hkdc1 or Adpgk
   KEGG R01788

19. ATP:D-galactose 1-phosphotransferase (MNXR32659_i), EC 2.7.1.6
   H(+) + alpha-D-galactose 1-phosphate(2-) + ADP <=> ATP + D-galactopyranose  (intracellular)
   Genes: Galk1 or Galk2
   KEGG R01092

20. UDP-glucose 4-epimerase (MNXR55998_i), EC 5.1.3.2
   UDP-D-glucose(2-) <=> UDP-alpha-D-galactose  (intracellular)
   Genes: Gale or MetaCyc_MGI_1921496_MONOMER
   KEGG R00291

21. UTP:alpha-D-galactose-1-phosphate uridylyltransferase (MNXR55540_i), EC 2.7.7.10
   H(+) + diphosphate(3-) + UDP-alpha-D-galactose <=> H(+) + UTP (3-) + alpha-D-galactose 1-phosphate(2-)  (intracellular)
   Genes: Galt or MetaCyc_MONOMER3DJ_854
   KEGG R00502

22. UTP:D-Tagatose 6-phosphate 1-phosphotransferase (MNXR59464_i), EC 2.7.1.11
   2 H(+) + D-tagatose 1,6-bisphosphate + UDP <=> UTP (3-) + D-tagatofuranose 6-phosphate(2-)  (intracellular)
   Genes: Pfkl or Pfkm or Pfkp
   KEGG R03238

23. ATP:D-tagatose-6-phosphate 1-phosphotransferase (MNXR4173_i), EC 2.7.1.11, 2.7.1.144, 2.7.1.145, 2.7.1.56
   H(+) + D-tagatose 1,6-bisphosphate + ADP <=> ATP + D-tagatofuranose 6-phosphate(2-)  (intracellular)
   Genes: Pfkl or Pfkm or Pfkp
   KEGG R03236

24. CTP:D-Tagatose 6-phosphate 1-phosphotransferase (MNXR59463_i), EC 2.7.1.11
   2 H(+) + D-tagatose 1,6-bisphosphate + CDP <=> CTP(3-) + D-tagatofuranose 6-phosphate(2-)  (intracellular)
   Genes: Pfkl or Pfkm or Pfkp
   KEGG R03237

25. ITP:D-Tagatose 6-phosphate 1-phosphotransferase (MNXR59465_i), EC 2.7.1.11
   2 H(+) + D-tagatose 1,6-bisphosphate + IDP <=> ITP(3-) + D-tagatofuranose 6-phosphate(2-)  (intracellular)
   Genes: Pfkl or Pfkm or Pfkp
   KEGG R03239

26. D-Galactonate hydro-lyase (MNXR2500_i), EC 4.2.1.6
   D-galactonate <=> 2-dehydro-3-deoxy-D-galactonate + H2O  (intracellular)
   Genes: Acot2 or Acot3 or Acot4 or Acot5 or Acot1 or Acot7
   KEGG R03033

Genes: Pgm2, Pgm1, MetaCyc_MGI_1925668_MONOMER, MetaCyc_MGI_97566_MONOMER, MetaCyc_MGI_97565_MONOMER, MetaCyc_MGI_1918224_MONOMER, MetaCyc_MGI_97564_MONOMER, Gck, Hk1, Hk2, Hk3, Hkdc1, G6pc1, G6pc2, Adpgk, MetaCyc_MGI_2384910_MONOMER, MetaCyc_MGI_2670962_MONOMER, MetaCyc_MGI_96103_MONOMER, MetaCyc_MGI_1315197_MONOMER, MetaCyc_MGI_96840_MONOMER, Ugp2, MetaCyc_MGI_2183447_MONOMER, Gla, Pfkl, Pfkm, Pfkp, Gaa, Mgam, Ganc, Sis, Akr1b1, Akr1b7, Akr1b8, Akr1b10, Lct, Glb1, B4galt1, Lalba, B4galt2, Gale, MetaCyc_MGI_1921496_MONOMER, Galt, MetaCyc_MGI_95638_MONOMER, Galk1, Galk2, Acot2, Acot3, Acot4, Acot5, Acot1, Acot7, MetaCyc_MONOMER3DJ_854